1262993.0 (lanl/friendlyNets): genome-scale metabolic model of Firmicutes bacterium CAG:791
File 1262993.0.xml in the GitHub repository lanl/friendlyNets.

The model has 1002 reactions, 973 metabolites and 587 genes. Metabolites by compartment: cytosol 874, extracellular space 99.
The model file names no subsystems; reactions are grouped by the subsystem or pathway that their identifiers have in BiGG, VMH, KEGG or MetaCyc, so a group may be only a fragment of its pathway.

Subsystems (reactions, genes):
- Reactions with no subsystem: 248, 168
- Transport: 112, 88
- Exchange and demand reactions: 102, 0
- Purine metabolism: 60, 37
- Pyrimidine metabolism: 46, 30
- Fatty acid biosynthesis: 24, 13
- Phenylalanine, tyrosine and tryptophan biosynthesis: 18, 17
- Arginine and proline metabolism: 16, 14
- Glycine, serine and threonine metabolism: 16, 19
- Cysteine and methionine metabolism: 15, 15
- Porphyrin and chlorophyll metabolism: 14, 1
- Pentose phosphate pathway: 14, 15
- Lysine biosynthesis: 13, 13
- Amino sugar and nucleotide sugar metabolism: 13, 14
- Terpenoid backbone biosynthesis: 13, 6
- Alanine, aspartate and glutamate metabolism: 12, 22
- Nicotinate and nicotinamide metabolism: 12, 10
- Galactose metabolism: 12, 11
- Glycolysis / Gluconeogenesis: 11, 18
- Starch and sucrose metabolism: 11, 20
- Valine, leucine and isoleucine biosynthesis: 11, 11
- Ubiquinone and other terpenoid-quinone biosynthesis: 11, 5
- Pentose and glucuronate interconversions: 9, 7
- Histidine metabolism: 9, 9
- Pantothenate and CoA biosynthesis: 9, 7
- biotin biosynthesis I: 9, 4
- One carbon pool by folate: 8, 6
- Peptidoglycan biosynthesis: 7, 5
- Fructose and mannose metabolism: 7, 7
- Thiamine metabolism: 7, 5
- Pyruvate metabolism: 7, 9
- Streptomycin biosynthesis: 6, 7
- Citrate cycle (TCA cycle): 6, 7
- Fatty acid elongation: 6, 2
- Biotin metabolism: 6, 2
- Valine, leucine and isoleucine degradation: 5, 4
- Glycerophospholipid metabolism: 5, 2
- Propanoate metabolism: 5, 8
- Vitamin B6 metabolism: 5, 3
- Glyoxylate and dicarboxylate metabolism: 4, 6
- Carbon fixation in photosynthetic organisms: 4, 4
- Butanoate metabolism: 4, 4
- Methane metabolism: 3, 4
- D-Alanine metabolism: 3, 3
- Sulfur metabolism: 3, 1
- superpathway of chorismate metabolism: 3, 0
- ubiquinol-8 biosynthesis (eukaryotic): 3, 0
- Lysine degradation: 2, 1
- Taurine and hypotaurine metabolism: 2, 2
- Inositol phosphate metabolism: 2, 1
- Phenylalanine metabolism: 2, 7
- Riboflavin metabolism: 2, 1
- Nitrogen metabolism: 2, 1
- D-Glutamine and D-glutamate metabolism: 2, 3
- Glycerolipid metabolism: 2, 3
- long-chain fatty acid activation: 2, 1
- enterobacterial common antigen biosynthesis: 2, 1
- L-methionine biosynthesis I: 2, 0
- sulfide oxidation III (persulfide dioxygenase): 2, 0
- Benzoate degradation: 1, 1
- S-adenosyl-L-methionine cycle I: 1, 1
- (aminomethyl)phosphonate degradation: 1, 1
- Fatty Acid Degradation: 1, 2
- Folate biosynthesis: 1, 1
- poly(ribitol phosphate) wall teichoic acid biosynthesis I (B. subtilis): 1, 1
- L-lysine biosynthesis I: 1, 4
- superpathway of phospholipid biosynthesis I (bacteria): 1, 1
- rubber biosynthesis: 1, 1
- glycerol degradation V: 1, 3
- Glutathione metabolism: 1, 2
- ATP biosynthesis: 1, 14
- superpathway of methylglyoxal degradation: 1, 1
- ophiobolin F biosynthesis: 1, 1
- Lipopolysaccharide biosynthesis: 1, 3
- 9-decynoate biosynthesis: 1, 3
- muropeptide degradation: 1, 1
- sedoheptulose bisphosphate bypass: 1, 2
- thiamine diphosphate biosynthesis I (E. coli): 1, 1
- methylerythritol phosphate pathway I: 1, 1
- glycogen degradation I: 1, 2
- Tryptophan metabolism: 1, 0
- L-lysine degradation VII: 1, 0
- Synthesis and degradation of ketone bodies: 1, 0
- trehalose biosynthesis I: 1, 0
- pyridoxal 5'-phosphate biosynthesis II: 1, 0
- Tyrosine metabolism: 1, 0
- L-histidine degradation V: 1, 0
- mixed acid fermentation: 1, 0
- L-cysteine degradation II: 1, 0
- sulfur oxidation II (Fe+3-dependent): 1, 0

Biomass reaction biomass: 0.00719528 Siroheme + 0.00719528 Calomide + 0.00719528 Mn2+ + 0.0251172 Phosphatidylglycerol dioctadecanoyl + 0.00719528 Sulfate + 0.0251172 phosphatidylethanolamine dioctadecanoyl + 0.00719528 Heme + 0.0251172 Stearoylcardiolipin (B. subtilis) + 0.00309563 Stearoyllipoteichoic acid (n=24), linked, N-acetyl-D-glucosamine + 0.00309563 tcam + 0.00719528 Ca2+ + 0.00719528 GSH + 0.00719528 Zn2+ + 0.00309563 Stearoyllipoteichoic acid (n=24), linked, D-alanine substituted + 0.00719528 Cl- + 0.00719528 Co2+ + 0.00719528 2-Demethylmenaquinone 8 + 0.0116907 dGTP + 0.00719528 S-Adenosyl-L-methionine + 0.409331 Glycine + 0.176189 L-Phenylalanine + RNA transcription + Protein biosynthesis + 0.161028 L-Proline + 0.00719528 Tetrahydrofolate + 0.00719528 FAD + 0.0544956 L-Tryptophan + 0.0151845 TTP + 0.0424026 GTP + 0.00309563 glycerol teichoic acid (n=45), linked, unsubstituted + 0.11104 L-Tyrosine + 0.186842 L-Threonine + 0.00309563 Stearoyllipoteichoic acid (n=24), linked, unsubstituted + 0.267561 L-Alanine + 0.0261242 CTP + 0.00309563 Stearoyllipoteichoic acid (n=24), linked, glucose substituted + 0.261005 L-Glutamine + 41.2914 ATP + 0.00719528 NADP + 0.056954 L-Cysteine + 0.00719528 Fe2+ + 0.00719528 BIOT + 0.193398 L-Arginine + 0.00719528 Putrescine + 0.34746 L-Leucine + 0.00719528 UDP-N-acetylglucosamine + 0.00719528 CoA + 0.00719528 ACP + 0.00719528 Spermidine + 0.148326 L-Aspartate + 0.00719528 TPP + 0.00309563 glycerol teichoic acid (n=45), linked, D-ala substituted + 0.00719528 Mg + 0.00309563 Bactoprenyl diphosphate + 0.00719528 NAD + DNA replication + 0.261005 L-Glutamate + 0.00309563 Peptidoglycan polymer (n subunits) + 0.0151845 dATP + 0.00719528 FMN + 0.00719528 K+ + 0.216753 L-Serine + 0.00719528 Menaquinone 8 + 0.307716 L-Valine + 0.148326 L-Asparagine + 41.257 H+ + 0.0819482 L-Histidine + 0.113498 L-Methionine + 0.0116907 dCTP + 0.00719528 Riboflavin + 0.270429 L-Isoleucine + 0.0282247 UTP + 0.00719528 5-Methyltetrahydrofolate + 0.00719528 fe3 + 0.323695 L-Lysine + 0.00719528 10-Formyltetrahydrofolate + 0.00309563 glycerol teichoic acid (n=45), linked, glucose substituted + 0.00719528 Ubiquinone-8 + 0.00719528 Cu2+ + 0.00719528 Pyridoxal phosphate => 0.00719528 Cobinamide + 0.00719528 apo-ACP + 0.00719528 Dimethylbenzimidazole + Biomass + 41.2498 Phosphate + 41.257 ADP + 0.0123825 Peptidoglycan polymer (n-1 subunits) + 45.354 H2O + 0.184897 PPi